Transport, Inner Membrane in Escherichia coli (genome 562.29033) (part 1 of 2)
Subsystem of BiGGr 562_29033, a genome-scale metabolic model of Escherichia coli (genome 562.29033). It holds 301 reactions and 275 genes.
The model file names no subsystems; reactions are grouped by the subsystem or pathway that their identifiers have in BiGG, VMH, KEGG or MetaCyc, so a group may be only a fragment of its pathway.

1. sucrose transport via PEP:Pyr  (periplasm) (SUCptspp)
   phosphonatoenolpyruvate [cytosol] + sucrose [periplasm] -> pyruvate [cytosol] + sucrose 6(F)-phosphate(2-) [cytosol]
   Genes: IHPHHPKO_03288 and IHPHHPKO_03286 and IHPHHPKO_03287 and IHPHHPKO_03299

2. pyruvate reversible transport via proton symport (periplasm) (PYRt2rpp)
   hydron [periplasm] + pyruvate [periplasm] <-> hydron [cytosol] + pyruvate [cytosol]

3. 2-oxoglutarate reversible transport via symport (periplasm) (AKGt2rpp)
   2-oxoglutarate(2-) [periplasm] + hydron [periplasm] <-> 2-oxoglutarate(2-) [cytosol] + hydron [cytosol]
   Genes: IHPHHPKO_03457

4. L-tryptophan reversible transport via proton symport (periplasm) (TRPt2rpp)
   hydron [periplasm] + L-tryptophan zwitterion [periplasm] <-> hydron [cytosol] + L-tryptophan zwitterion [cytosol]
   Genes: IHPHHPKO_04054 or IHPHHPKO_04625 or IHPHHPKO_00872

5. L-tyrosine reversible transport via proton symport (periplasm) (TYRt2rpp)
   hydron [periplasm] + L-tyrosine [periplasm] <-> hydron [cytosol] + L-tyrosine [cytosol]
   Genes: IHPHHPKO_02731 or IHPHHPKO_00872

6. Xanthosine transport via proton symport (periplasm) (XTSNt2rpp)
   hydron [periplasm] + xanthosine [periplasm] <-> hydron [cytosol] + xanthosine [cytosol]
   Genes: IHPHHPKO_03276

7. acetoacetate transport via proton symport  (periplasm) (ACACt2pp)
   acetoacetate [periplasm] + hydron [periplasm] <-> acetoacetate [cytosol] + hydron [cytosol]
   Genes: IHPHHPKO_03095

8. L-arabinose transport via proton symport (periplasm) (ARBt2rpp)
   aldehydo-L-arabinose [periplasm] + hydron [periplasm] <-> aldehydo-L-arabinose [cytosol] + hydron [cytosol]
   Genes: IHPHHPKO_03749

9. L-arabinose transport via proton antiport (periplasm) (ARBt3ipp)
   aldehydo-L-arabinose [cytosol] + hydron [periplasm] -> aldehydo-L-arabinose [periplasm] + hydron [cytosol]
   Genes: IHPHHPKO_02382

10. L-arabinose transport via ABC system (periplasm) (ARBabcpp), EC 3.6.3.17
   aldehydo-L-arabinose [periplasm] + ATP(4-) [cytosol] + H2O [cytosol] -> ADP(3-) [cytosol] + aldehydo-L-arabinose [cytosol] + hydron [cytosol] + phosphate [cytosol]
   Genes: IHPHHPKO_02723 and IHPHHPKO_02725 and IHPHHPKO_02724

11. adenine transport via proton symport (reversible) (periplasm) (ADEt2rpp)
   adenine [periplasm] + hydron [periplasm] <-> adenine [cytosol] + hydron [cytosol]
   Genes: IHPHHPKO_04569 or IHPHHPKO_04630 or IHPHHPKO_04580

12. allantoin transport in via proton symport (periplasm) (ALLTNt2rpp)
   1-(5-hydroxy-2-oxo-2,3-dihydroimidazol-4-yl)urea [periplasm] + hydron [periplasm] <-> 1-(5-hydroxy-2-oxo-2,3-dihydroimidazol-4-yl)urea [cytosol] + hydron [cytosol]
   Genes: IHPHHPKO_01293

13. L-asparagine reversible transport via proton symport (periplasm) (ASNt2rpp)
   L-asparagine [periplasm] + hydron [periplasm] <-> L-asparagine [cytosol] + hydron [cytosol]
   Genes: IHPHHPKO_02304

14. D-galactarte transport via proton symport, reversible (periplasm) (GALCTt2rpp)
   galactarate(2-) [periplasm] + hydron [periplasm] <-> galactarate(2-) [cytosol] + hydron [cytosol]
   Genes: IHPHHPKO_03683 or IHPHHPKO_04022

15. acetate reversible transport via proton symport (periplasm) (ACt2rpp)
   acetate [periplasm] + hydron [periplasm] <-> acetate [cytosol] + hydron [cytosol]
   Genes: IHPHHPKO_00771

16. 2-dehydro-3-deoxy-D-gluconate transport via proton symport, reversible (periplasm) (DDGLCNt2rpp)
   2-dehydro-3-deoxy-D-gluconate [periplasm] + hydron [periplasm] <-> 2-dehydro-3-deoxy-D-gluconate [cytosol] + hydron [cytosol]
   Genes: IHPHHPKO_00166

17. Butyrate transport via proton symport, reversible (periplasm) (BUTt2rpp)
   butyrate [periplasm] + hydron [periplasm] <-> butyrate [cytosol] + hydron [cytosol]
   Genes: IHPHHPKO_03095

18. L-carnitine outward transport (H+ antiport) (CRNt2rpp)
   (R)-carnitine [periplasm] + hydron [periplasm] <-> (R)-carnitine [cytosol] + hydron [cytosol]
   Genes: IHPHHPKO_00376

19. D-carnitine outward transport (H+ antiport) (CRNDt2rpp)
   (S)-carnitine [periplasm] + hydron [periplasm] <-> (S)-carnitine [cytosol] + hydron [cytosol]
   Genes: IHPHHPKO_00376

20. L-carnitine/D-carnitine antiporter (periplasm) (CRNt8pp)
   (S)-carnitine [cytosol] + (R)-carnitine [periplasm] -> (S)-carnitine [periplasm] + (R)-carnitine [cytosol]
   Genes: IHPHHPKO_00804

21. D-carnitine transport via ABC system (periplasm) (CRNDabcpp)
   ATP(4-) [cytosol] + (S)-carnitine [periplasm] + H2O [cytosol] -> ADP(3-) [cytosol] + (S)-carnitine [cytosol] + hydron [cytosol] + phosphate [cytosol]
   Genes: IHPHHPKO_03558 and IHPHHPKO_03556 and IHPHHPKO_03557

22. cronobetaine outward transport (H+ antiport) (CTBTt2rpp)
   (E)-4-(trimethylammonio)but-2-enoate [periplasm] + hydron [periplasm] <-> (E)-4-(trimethylammonio)but-2-enoate [cytosol] + hydron [cytosol]
   Genes: IHPHHPKO_00376

23. phenylacetaldehyde reversible transport via proton symport (periplasm) (PACALDt2rpp)
   hydron [periplasm] + phenylacetaldehyde [periplasm] <-> hydron [cytosol] + phenylacetaldehyde [cytosol]

24. L-lactate reversible transport via proton symport (periplasm) (L_LACt2rpp)
   hydron [periplasm] + (S)-lactate [periplasm] <-> hydron [cytosol] + (S)-lactate [cytosol]
   Genes: IHPHHPKO_04518

25. Indole transport via proton symport, irreversible (periplasm) (INDOLEt2pp)
   hydron [cytosol] + 3H-indole [cytosol] -> hydron [periplasm] + 3H-indole [periplasm]
   Genes: IHPHHPKO_04162 and IHPHHPKO_04161 and IHPHHPKO_03938

26. succinate transport via proton symport (2 H) (periplasm) (SUCCt2_2pp)
   2 hydron [periplasm] + succinate(2-) [periplasm] -> 2 hydron [cytosol] + succinate(2-) [cytosol]
   Genes: IHPHHPKO_04432 or IHPHHPKO_00771

27. L-proline reversible transport via proton symport (periplasm) (PROt2rpp)
   hydron [periplasm] + L-proline [periplasm] <-> hydron [cytosol] + L-proline [cytosol]
   Genes: IHPHHPKO_00376 or IHPHHPKO_01187

28. D-fructuronate transport via proton symport, reversible (periplasm) (FRUURt2rpp)
   D-fructofuranuronate [periplasm] + hydron [periplasm] <-> D-fructofuranuronate [cytosol] + hydron [cytosol]
   Genes: IHPHHPKO_00687

29. D-glycerate transport via proton symport, reversible (periplasm) (GLYCAt2rpp)
   D-glycerate [periplasm] + hydron [periplasm] <-> D-glycerate [cytosol] + hydron [cytosol]
   Genes: IHPHHPKO_04022 or IHPHHPKO_03683

30. L-glutamate transport via proton symport, reversible (periplasm) (GLUt2rpp)
   L-glutamate(1-) [periplasm] + hydron [periplasm] <-> L-glutamate(1-) [cytosol] + hydron [cytosol]
   Genes: IHPHHPKO_00340

31. 4-aminobutyrate/glutamate antiport (periplasm) (GLUABUTt7pp)
   gamma-aminobutyric acid [cytosol] + L-glutamate(1-) [periplasm] <-> gamma-aminobutyric acid [periplasm] + L-glutamate(1-) [cytosol]
   Genes: IHPHHPKO_02347

32. 4-aminobutyrate transport in via proton symport (periplasm) (ABUTt2pp)
   gamma-aminobutyric acid [periplasm] + hydron [periplasm] -> gamma-aminobutyric acid [cytosol] + hydron [cytosol]
   Genes: IHPHHPKO_03542

33. 3-hydroxycinnamic acid transport via proton symport, reversible (periplasm) (HCINNMt2rpp)
   trans-3-coumarate [periplasm] + hydron [periplasm] <-> trans-3-coumarate [cytosol] + hydron [cytosol]
   Genes: IHPHHPKO_01146

34. L-histidine reversible transport via proton symport (periplasm) (HISt2rpp)
   hydron [periplasm] + L-histidine zwitterion [periplasm] <-> hydron [cytosol] + L-histidine zwitterion [cytosol]
   Genes: IHPHHPKO_00872

35. D-galacturonate transport via proton symport, reversible (periplasm) (GALURt2rpp)
   aldehydo-D-galacturonate [periplasm] + hydron [periplasm] <-> aldehydo-D-galacturonate [cytosol] + hydron [cytosol]
   Genes: IHPHHPKO_03993

36. D-gluconate transport via proton symport, reversible (periplasm) (GLCNt2rpp)
   D-gluconate [periplasm] + hydron [periplasm] <-> D-gluconate [cytosol] + hydron [cytosol]
   Genes: IHPHHPKO_00687 or IHPHHPKO_04331 or IHPHHPKO_04312

37. D-glucarate transport via proton symport, reversible (periplasm) (GLCRt2rpp)
   D-glucarate(2-) [periplasm] + hydron [periplasm] <-> D-glucarate(2-) [cytosol] + hydron [cytosol]
   Genes: IHPHHPKO_04022 or IHPHHPKO_03683

38. 3-phenylpropionate transport via proton symport, reversible (periplasm) (PPPNt2rpp)
   hydron [periplasm] + 3-phenylpropionate [periplasm] <-> hydron [cytosol] + 3-phenylpropionate [cytosol]
   Genes: IHPHHPKO_03406

39. D-glucuronate transport via proton symport, reversible (periplasm) (GLCURt2rpp)
   D-glucopyranuronate [periplasm] + hydron [periplasm] <-> D-glucopyranuronate [cytosol] + hydron [cytosol]
   Genes: IHPHHPKO_00166 or IHPHHPKO_03993

40. glycolate transport via proton symport, reversible (periplasm) (GLYCLTt2rpp)
   glycolate [periplasm] + hydron [periplasm] <-> glycolate [cytosol] + hydron [cytosol]
   Genes: IHPHHPKO_04518

41. 3-(3-hydroxyphenyl)propionate transport via proton symport, reversible (periplasm) (HPPPNt2rpp)
   3-(3-hydroxyphenyl)propanoate [periplasm] + hydron [periplasm] <-> 3-(3-hydroxyphenyl)propanoate [cytosol] + hydron [cytosol]
   Genes: IHPHHPKO_01146

42. hexanoate transport via proton symport, reversible (periplasm) (HEXt2rpp)
   hydron [periplasm] + hexanoate [periplasm] <-> hydron [cytosol] + hexanoate [cytosol]
   Genes: IHPHHPKO_03095

43. D-lactate transport via proton symport (periplasm) (D_LACt2pp)
   hydron [periplasm] + (R)-lactate [periplasm] <-> hydron [cytosol] + (R)-lactate [cytosol]
   Genes: IHPHHPKO_04518

44. L-phenylalanine reversible transport via proton symport (periplasm) (PHEt2rpp)
   hydron [periplasm] + L-phenylalanine zwitterion [periplasm] <-> hydron [cytosol] + L-phenylalanine zwitterion [cytosol]
   Genes: IHPHHPKO_01329 or IHPHHPKO_00872

45. 5-Methylthio-D-ribose transport via proton symport (periplasm) (5MTRtpp)
   S-methyl-5-thio-D-ribofuranose [cytosol] + hydron [cytosol] -> S-methyl-5-thio-D-ribofuranose [periplasm] + hydron [periplasm]

46. thymidine transport in via proton symport (periplasm) (THMDt2pp)
   hydron [periplasm] + thymidine [periplasm] -> hydron [cytosol] + thymidine [cytosol]
   Genes: IHPHHPKO_03883 or IHPHHPKO_03264

47. 3-hydroxypropionate transport via proton symport (periplasm) (3HPPtpp)
   3-hydroxypropionate [cytosol] + hydron [cytosol] -> 3-hydroxypropionate [periplasm] + hydron [periplasm]

48. D-xylose transport in via proton symport (periplasm) (XYLt2pp)
   hydron [periplasm] + D-xylopyranose [periplasm] -> hydron [cytosol] + D-xylopyranose [cytosol]
   Genes: IHPHHPKO_00287

49. p-aminobenzoyl glutamate:H+ symporter (4ABZGLUtr)
   N-(4-aminobenzoyl)-L-glutamate [periplasm] + hydron [periplasm] <-> N-(4-aminobenzoyl)-L-glutamate [cytosol] + hydron [cytosol]
   Genes: IHPHHPKO_02215

50. L-fucose transport via proton symport (periplasm) (FUCtpp)
   alpha-L-fucose [periplasm] + hydron [periplasm] <-> alpha-L-fucose [cytosol] + hydron [cytosol]
   Genes: GAP

51. L-idonate transport via proton symport, reversible (periplasm) (IDONt2rpp), EC 3.6.3
   hydron [periplasm] + L-idonate [periplasm] <-> hydron [cytosol] + L-idonate [cytosol]
   Genes: GAP

52. 5-Dehydro-D-gluconate transport via proton symport, reversible (periplasm) (5DGLCNt2rpp)
   5-dehydro-D-gluconate [periplasm] + hydron [periplasm] <-> 5-dehydro-D-gluconate [cytosol] + hydron [cytosol]
   Genes: GAP

53. uridine transport in via proton symport (periplasm) (URIt2pp)
   hydron [periplasm] + uridine [periplasm] -> hydron [cytosol] + uridine [cytosol]
   Genes: IHPHHPKO_03276

54. L-xylulose transport in via proton symport (periplasm) (XYLUt2pp)
   hydron [periplasm] + L-xylulose [periplasm] -> hydron [cytosol] + L-xylulose [cytosol]
   Genes: IHPHHPKO_04489 and IHPHHPKO_04490 and IHPHHPKO_04491

55. N-acetylneuraminate proton symport (periplasm) (ACNAMt2pp)
   N-acetyl-beta-neuraminate [periplasm] + hydron [periplasm] -> N-acetyl-beta-neuraminate [cytosol] + hydron [cytosol]
   Genes: IHPHHPKO_04120

56. adenosine transport in via proton symport (periplasm) (ADNt2pp)
   adenosine [periplasm] + hydron [periplasm] -> adenosine [cytosol] + hydron [cytosol]
   Genes: IHPHHPKO_03883 or IHPHHPKO_03264

57. L-aspartate transport in via proton symport (periplasm) (ASPt2pp)
   L-aspartate(1-) [periplasm] + hydron [periplasm] -> L-aspartate(1-) [cytosol] + hydron [cytosol]
   Genes: IHPHHPKO_00340

58. succinate:aspartate antiporter (periplasm) (SUCASPtpp)
   L-aspartate(1-) [periplasm] + succinate(2-) [cytosol] <-> L-aspartate(1-) [cytosol] + succinate(2-) [periplasm]
   Genes: IHPHHPKO_00494 or IHPHHPKO_00389 or IHPHHPKO_01393

59. L-aspartate uptake via facillitated diffusion (ASPtpp)
   L-aspartate(1-) [periplasm] <-> L-aspartate(1-) [cytosol]
   Genes: IHPHHPKO_02075

60. succinate:fumarate antiporter (periplasm) (SUCFUMtpp)
   fumarate(2-) [periplasm] + succinate(2-) [cytosol] <-> fumarate(2-) [cytosol] + succinate(2-) [periplasm]
   Genes: IHPHHPKO_00389 or IHPHHPKO_01393 or IHPHHPKO_00494

61. fumarate transport via diffusion in (periplasm) (FUMt1pp)
   fumarate(2-) [periplasm] <-> fumarate(2-) [cytosol]
   Genes: IHPHHPKO_02075

62. Tartrate/succinate antiporter (periplasm) (TARTRt7pp)
   succinate(2-) [cytosol] + L-tartrate(2-) [periplasm] <-> succinate(2-) [periplasm] + L-tartrate(2-) [cytosol]
   Genes: IHPHHPKO_03964

63. Succintate transport via proton symport (3 H) (periplasm) (SUCCt2_3pp)
   3 hydron [periplasm] + succinate(2-) [periplasm] -> 3 hydron [cytosol] + succinate(2-) [cytosol]
   Genes: IHPHHPKO_00389 or IHPHHPKO_00494

64. Citrate transport via succinate antiport (periplasm) (CITt7pp)
   citrate(3-) [periplasm] + succinate(2-) [cytosol] -> citrate(3-) [cytosol] + succinate(2-) [periplasm]
   Genes: IHPHHPKO_01384

65. citrate transport out via proton antiport (periplasm) (CITt3pp)
   citrate(3-) [cytosol] + hydron [periplasm] -> citrate(3-) [periplasm] + hydron [cytosol]

66. succinate:malate antiporter (periplasm) (SUCMALtpp)
   (S)-malate(2-) [periplasm] + succinate(2-) [cytosol] <-> (S)-malate(2-) [cytosol] + succinate(2-) [periplasm]
   Genes: IHPHHPKO_00494 or IHPHHPKO_00389 or IHPHHPKO_01393

67. L-malate transport out via proton antiport (periplasm) (MALt3pp)
   hydron [periplasm] + (S)-malate(2-) [cytosol] -> hydron [cytosol] + (S)-malate(2-) [periplasm]

68. Malate transport via proton symport (2 H) (periplasm) (MALt2_2pp)
   2 hydron [periplasm] + (S)-malate(2-) [periplasm] -> 2 hydron [cytosol] + (S)-malate(2-) [cytosol]
   Genes: IHPHHPKO_04432

69. Malate transport via proton symport (3 H) (periplasm) (MALt2_3pp)
   3 hydron [periplasm] + (S)-malate(2-) [periplasm] -> 3 hydron [cytosol] + (S)-malate(2-) [cytosol]
   Genes: IHPHHPKO_00389 or IHPHHPKO_00494

70. succinate:D-tartrate antiporter (periplasm) (SUCTARTtpp)
   succinate(2-) [cytosol] + D-tartrate(2-) [periplasm] <-> succinate(2-) [periplasm] + D-tartrate(2-) [cytosol]
   Genes: IHPHHPKO_00389

71. succinate transport via diffusion in (periplasm) (SUCCt1pp)
   succinate(2-) [periplasm] <-> succinate(2-) [cytosol]
   Genes: IHPHHPKO_02075

72. Aspartate transport via proton symport (2 H) (periplasm) (ASPt2_2pp)
   L-aspartate(1-) [periplasm] + 2 hydron [periplasm] -> L-aspartate(1-) [cytosol] + 2 hydron [cytosol]
   Genes: IHPHHPKO_04432

73. L-asparate transport via proton symport (3 H) (periplasm) (ASPt2_3pp)
   L-aspartate(1-) [periplasm] + 3 hydron [periplasm] -> L-aspartate(1-) [cytosol] + 3 hydron [cytosol]
   Genes: IHPHHPKO_00494 or IHPHHPKO_00389

74. deoxyguanosine transport in via proton symport (periplasm) (DGSNt2pp)
   2'-deoxyguanosine [periplasm] + hydron [periplasm] -> 2'-deoxyguanosine [cytosol] + hydron [cytosol]
   Genes: IHPHHPKO_03883

75. deoxyinosine transport in via proton symport (periplasm) (DINSt2pp)
   2'-deoxyinosine [periplasm] + hydron [periplasm] -> 2'-deoxyinosine [cytosol] + hydron [cytosol]
   Genes: IHPHHPKO_03883

76. deoxyuridine transport in via proton symport (periplasm) (DURIt2pp)
   2'-deoxyuridine [periplasm] + hydron [periplasm] -> 2'-deoxyuridine [cytosol] + hydron [cytosol]
   Genes: IHPHHPKO_03264 or IHPHHPKO_03883

77. D-galactose transport in via proton symport (periplasm) (GALt2pp)
   alpha-D-galactose [periplasm] + hydron [periplasm] -> alpha-D-galactose [cytosol] + hydron [cytosol]
   Genes: IHPHHPKO_03862

78. Fumarate transport via proton symport (2 H) (periplasm) (FUMt2_2pp)
   fumarate(2-) [periplasm] + 2 hydron [periplasm] -> fumarate(2-) [cytosol] + 2 hydron [cytosol]
   Genes: IHPHHPKO_04432

79. Fumarate transport via proton symport (3 H) (periplasm) (FUMt2_3pp)
   fumarate(2-) [periplasm] + 3 hydron [periplasm] -> fumarate(2-) [cytosol] + 3 hydron [cytosol]
   Genes: IHPHHPKO_00494 or IHPHHPKO_00389 or IHPHHPKO_01393

80. cytosine transport in via proton symport (periplasm) (CSNt2pp)
   cytosine [periplasm] + hydron [periplasm] -> cytosine [cytosol] + hydron [cytosol]
   Genes: IHPHHPKO_01129

81. Cyanate transport via proton symport (periplasm) (CYNTt2pp)
   cyanate [periplasm] + hydron [periplasm] -> cyanate [cytosol] + hydron [cytosol]
   Genes: IHPHHPKO_01134

82. cytidine transport in via proton symport (periplasm) (CYTDt2pp)
   cytidine [periplasm] + hydron [periplasm] -> cytidine [cytosol] + hydron [cytosol]
   Genes: IHPHHPKO_03264 or IHPHHPKO_03883

83. deoxyadenosine transport in via proton symport (periplasm) (DADNt2pp)
   2'-deoxyadenosine [periplasm] + hydron [periplasm] -> 2'-deoxyadenosine [cytosol] + hydron [cytosol]
   Genes: IHPHHPKO_03264 or IHPHHPKO_03883

84. deoxycytidine transport in via proton symport (periplasm) (DCYTt2pp)
   2'-deoxycytidine [periplasm] + hydron [periplasm] -> 2'-deoxycytidine [cytosol] + hydron [cytosol]
   Genes: IHPHHPKO_03264 or IHPHHPKO_03883

85. Lysine/Cadaverine antiporter (periplasm) (CADVtpp)
   cadaverine(2+) [cytosol] + hydron [periplasm] + L-lysinium(1+) [periplasm] -> cadaverine(2+) [periplasm] + hydron [cytosol] + L-lysinium(1+) [cytosol]
   Genes: IHPHHPKO_00399

86. L-lysine transport out via proton antiport (cytoplasm to periplasm) (LYSt3pp)
   hydron [periplasm] + L-lysinium(1+) [cytosol] -> hydron [cytosol] + L-lysinium(1+) [periplasm]
   Genes: IHPHHPKO_03845 or IHPHHPKO_01646

87. L-lysine transport via ABC system (periplasm) (LYSabcpp), EC 3.6.3.21
   ATP(4-) [cytosol] + H2O [cytosol] + L-lysinium(1+) [periplasm] -> ADP(3-) [cytosol] + hydron [cytosol] + L-lysinium(1+) [cytosol] + phosphate [cytosol]
   Genes: IHPHHPKO_03180 and IHPHHPKO_03178 and IHPHHPKO_03182 and IHPHHPKO_03179

88. L-lysine transport in via proton symport (periplasm) (LYSt2pp)
   hydron [periplasm] + L-lysinium(1+) [periplasm] -> hydron [cytosol] + L-lysinium(1+) [cytosol]
   Genes: IHPHHPKO_03028

89. enterochelin transport (secretion) (FEENTERtpp)
   enterobactin [cytosol] + hydron [periplasm] -> enterobactin [periplasm] + hydron [cytosol]
   Genes: IHPHHPKO_01362

90. putrescine transport in via proton symport (PTRCt2pp)
   hydron [periplasm] + 1,4-butanediammonium [periplasm] -> hydron [cytosol] + 1,4-butanediammonium [cytosol]
   Genes: IHPHHPKO_01459 or IHPHHPKO_02174 or IHPHHPKO_02897

91. putrescine/ornithine antiporter (periplasm) (PTRCORNt7pp)
   L-ornithinium(1+) [cytosol] + 1,4-butanediammonium [periplasm] <-> L-ornithinium(1+) [periplasm] + 1,4-butanediammonium [cytosol]
   Genes: IHPHHPKO_01459

92. ornithine transport via ABC system (periplasm) (ORNabcpp), EC 3.6.3.21
   ATP(4-) [cytosol] + H2O [cytosol] + L-ornithinium(1+) [periplasm] -> ADP(3-) [cytosol] + hydron [cytosol] + L-ornithinium(1+) [cytosol] + phosphate [cytosol]
   Genes: IHPHHPKO_03179 and IHPHHPKO_03180 and IHPHHPKO_03178 and IHPHHPKO_03182

93. arginine/ornithine antiporter (periplasm) (ARGORNt7pp)
   L-argininium(1+) [periplasm] + L-ornithinium(1+) [cytosol] <-> L-argininium(1+) [cytosol] + L-ornithinium(1+) [periplasm]
   Genes: IHPHHPKO_02424

94. Arginine/agmatine antiport (periplasm) (ARGAGMt7pp)
   agmatinium(2+) [cytosol] + L-argininium(1+) [periplasm] <-> agmatinium(2+) [periplasm] + L-argininium(1+) [cytosol]
   Genes: IHPHHPKO_00381

95. L-arginine transport out via proton antiport (cytoplasm to periplasm) (ARGt3pp)
   L-argininium(1+) [cytosol] + hydron [periplasm] -> L-argininium(1+) [periplasm] + hydron [cytosol]
   Genes: IHPHHPKO_03845

96. L-arginine transport via ABC system (periplasm) (ARGabcpp), EC 3.6.3.21
   L-argininium(1+) [periplasm] + ATP(4-) [cytosol] + H2O [cytosol] -> ADP(3-) [cytosol] + L-argininium(1+) [cytosol] + hydron [cytosol] + phosphate [cytosol]
   Genes: (IHPHHPKO_03180 and IHPHHPKO_03178 and IHPHHPKO_03182 and IHPHHPKO_03179) or (IHPHHPKO_01636 and IHPHHPKO_01631 and IHPHHPKO_01635 and IHPHHPKO_01634 and IHPHHPKO_01633)

97. Lipoate transport via proton symport (periplasm) (LIPOt2pp)
   hydron [periplasm] + (R)-lipoic acid [periplasm] -> hydron [cytosol] + (R)-lipoic acid [cytosol]

98. shikimate transport in via proton symport (periplasm) (SKMt2pp)
   hydron [periplasm] + shikimate [periplasm] -> hydron [cytosol] + shikimate [cytosol]
   Genes: IHPHHPKO_02792

99. melibiose transport in via symport (periplasm) (MELIBt2pp)
   hydron [periplasm] + melibiose [periplasm] -> hydron [cytosol] + melibiose [cytosol]
   Genes: IHPHHPKO_00386 or IHPHHPKO_01136

100. melibiose transport in via antiport (periplasm) (MELIBt3ipp)
   hydron [periplasm] + melibiose [cytosol] -> hydron [cytosol] + melibiose [periplasm]
   Genes: IHPHHPKO_02382

101. L-rhamnose transport via proton symport (periplasm) (RMNtpp)
   hydron [periplasm] + L-rhamnopyranose [periplasm] -> hydron [cytosol] + L-rhamnopyranose [cytosol]
   Genes: IHPHHPKO_00164

102. inosine transport in via proton symport (periplasm) (INSt2pp)
   hydron [periplasm] + inosine [periplasm] -> hydron [cytosol] + inosine [cytosol]
   Genes: IHPHHPKO_03883 or IHPHHPKO_03276 or IHPHHPKO_03264

103. inosine transport out via proton antiport (perisplasm) (INSt3pp)
   hydron [periplasm] + inosine [cytosol] -> hydron [cytosol] + inosine [periplasm]
   Genes: IHPHHPKO_04578

104. L-Lyxose transport via proton symport (periplasm) (LYXt2pp)
   hydron [periplasm] + L-lyxopyranose [periplasm] -> hydron [cytosol] + L-lyxopyranose [cytosol]
   Genes: IHPHHPKO_00164

105. Lactose transport via proton aniport (periplasm) (LCTSt3ipp)
   hydron [periplasm] + lactose [cytosol] -> hydron [cytosol] + lactose [periplasm]
   Genes: IHPHHPKO_02382 or IHPHHPKO_03042 or IHPHHPKO_00834

106. Lactose transport via proton symport (periplasm) (LCTStpp)
   hydron [periplasm] + lactose [periplasm] -> hydron [cytosol] + lactose [cytosol]
   Genes: IHPHHPKO_01136

107. D-glucose transport in via proton symport (periplasm) (GLCt2pp)
   D-glucopyranose [periplasm] + hydron [periplasm] -> D-glucopyranose [cytosol] + hydron [cytosol]
   Genes: IHPHHPKO_03862

108. xanthine transport in via proton symport (periplasm) (XANt2pp)
   hydron [periplasm] + 7H-xanthine [periplasm] -> hydron [cytosol] + 7H-xanthine [cytosol]
   Genes: IHPHHPKO_03806 or IHPHHPKO_04569 or IHPHHPKO_03811

109. xanthine reversible transport (periplasm) (XANtpp)
   7H-xanthine [periplasm] <-> 7H-xanthine [cytosol]

110. guanine transport in via proton symport (periplasm) (GUAt2pp)
   guanine [periplasm] + hydron [periplasm] -> guanine [cytosol] + hydron [cytosol]
   Genes: IHPHHPKO_04569

111. Guanine transport via diffusion (periplasm) (GUAtpp)
   guanine [periplasm] <-> guanine [cytosol]
   Genes: IHPHHPKO_03808 or IHPHHPKO_00327

112. formate transport via proton symport (uptake only, periplasm) (FORt2pp)
   formate [periplasm] + hydron [periplasm] -> formate [cytosol] + hydron [cytosol]
   Genes: IHPHHPKO_01741 or IHPHHPKO_03356

113. formate transport via diffusion (cytoplasm to periplasm) (FORtppi)
   formate [cytosol] -> formate [periplasm]
   Genes: IHPHHPKO_01741 or IHPHHPKO_03356

114. manganese (Mn+2) transport in via proton symport (periplasm) (MNt2pp)
   hydron [periplasm] + manganese(2+) [periplasm] -> hydron [cytosol] + manganese(2+) [cytosol]
   Genes: IHPHHPKO_03263

115. L-homoserineserine efflux via proton symport (HOMt2pp)
   hydron [periplasm] + L-homoserine [cytosol] -> hydron [cytosol] + L-homoserine [periplasm]
   Genes: IHPHHPKO_01584 or IHPHHPKO_00080

116. uracil transport in via proton symport (periplasm) (URAt2pp)
   hydron [periplasm] + uracil [periplasm] -> hydron [cytosol] + uracil [cytosol]
   Genes: IHPHHPKO_03361 or IHPHHPKO_01842

117. uracil export via facillitated diffusion (periplasm) (URAtpp)
   uracil [cytosol] -> uracil [periplasm]

118. guanosine transport in via proton symport (periplasm) (GSNt2pp)
   guanosine [periplasm] + hydron [periplasm] -> guanosine [cytosol] + hydron [cytosol]
   Genes: IHPHHPKO_03883

119. guanosine transport out via proton antiport (periplasm) (GSNt3pp)
   guanosine [cytosol] + hydron [periplasm] -> guanosine [periplasm] + hydron [cytosol]
   Genes: IHPHHPKO_04578

120. Glycine betaine transport via proton symport (periplasm) (GLYBt2pp)
   glycine betaine [periplasm] + hydron [periplasm] -> glycine betaine [cytosol] + hydron [cytosol]
   Genes: IHPHHPKO_02626 or IHPHHPKO_00376

121. Glycine betaine transport via proton antiport (periplasm) (GLYBt3pp)
   glycine betaine [cytosol] + hydron [periplasm] -> glycine betaine [periplasm] + hydron [cytosol]
   Genes: GAP

122. Glycine betaine transport via ABC system (periplasm) (GLYBabcpp)
   ATP(4-) [cytosol] + glycine betaine [periplasm] + H2O [cytosol] -> ADP(3-) [cytosol] + glycine betaine [cytosol] + hydron [cytosol] + phosphate [cytosol]
   Genes: (IHPHHPKO_03004 and IHPHHPKO_03002 and IHPHHPKO_03003 and IHPHHPKO_03001) or (IHPHHPKO_03556 and IHPHHPKO_03558 and IHPHHPKO_03557)

123. D-galactonate transport via proton symport (periplasm) (GALCTNt2pp)
   D-galactonate [periplasm] + hydron [periplasm] -> D-galactonate [cytosol] + hydron [cytosol]
   Genes: IHPHHPKO_04608

124. D-serine transport in via proton symport (periplasm) (DSERt2pp)
   hydron [periplasm] + D-serine [periplasm] -> hydron [cytosol] + D-serine [cytosol]
   Genes: IHPHHPKO_00577

125. L-threonine efflux transport via proton antiport (periplasm) (THRt2pp)
   hydron [periplasm] + L-threonine zwitterion [cytosol] -> hydron [cytosol] + L-threonine zwitterion [periplasm]
   Genes: IHPHHPKO_01584 or IHPHHPKO_00079

126. L-threonine transport via ABC system (periplasm) (THRabcpp)
   ATP(4-) [cytosol] + H2O [cytosol] + L-threonine zwitterion [periplasm] -> ADP(3-) [cytosol] + hydron [cytosol] + phosphate [cytosol] + L-threonine zwitterion [cytosol]
   Genes: IHPHHPKO_04352 and IHPHHPKO_04351 and IHPHHPKO_04356 and IHPHHPKO_04353 and IHPHHPKO_04350

127. L-threonine  via sodium symport (periplasm) (THRt4pp)
   sodium(1+) [periplasm] + L-threonine zwitterion [periplasm] -> sodium(1+) [cytosol] + L-threonine zwitterion [cytosol]
   Genes: IHPHHPKO_03989

128. L-threonine reversible transport via proton symport (periplasm) (THRt2rpp)
   hydron [periplasm] + L-threonine zwitterion [periplasm] -> hydron [cytosol] + L-threonine zwitterion [cytosol]
   Genes: IHPHHPKO_04014

129. Orotate transport via proton symport (2 H) (periplasm) (OROTt2_2pp)
   2 hydron [periplasm] + orotate [periplasm] -> 2 hydron [cytosol] + orotate [cytosol]
   Genes: IHPHHPKO_04432

130. D-Malate transport via proton symport (2 H) (periplasm) (MALDt2_2pp)
   2 hydron [periplasm] + (R)-malate(2-) [periplasm] -> 2 hydron [cytosol] + (R)-malate(2-) [cytosol]
   Genes: IHPHHPKO_04432

131. choline transport via proton symport (periplasm) (CHLt2pp)
   choline [periplasm] + hydron [periplasm] -> choline [cytosol] + hydron [cytosol]
   Genes: IHPHHPKO_01107 or IHPHHPKO_02626

132. choline transport via proton antiport (periplasm) (CHLt3pp)
   choline [cytosol] + hydron [periplasm] -> choline [periplasm] + hydron [cytosol]
   Genes: GAP

133. choline transport via ABC system (periplasm) (CHLabcpp)
   ATP(4-) [cytosol] + choline [periplasm] + H2O [cytosol] -> ADP(3-) [cytosol] + choline [cytosol] + hydron [cytosol] + phosphate [cytosol]
   Genes: IHPHHPKO_03002 and IHPHHPKO_03001 and IHPHHPKO_03004 and IHPHHPKO_03003

134. L-phenylalanine transport out (periplasm) (PHEtipp)
   L-phenylalanine zwitterion [cytosol] -> L-phenylalanine zwitterion [periplasm]
   Genes: IHPHHPKO_02327

135. L-tyrosine transport out (periplasm) (TYRtipp)
   L-tyrosine [cytosol] -> L-tyrosine [periplasm]
   Genes: IHPHHPKO_02327

136. L-tryptophan transport out (periplasm) (TRPtipp)
   L-tryptophan zwitterion [cytosol] -> L-tryptophan zwitterion [periplasm]
   Genes: IHPHHPKO_02327

137. taurine transport via ABC system (periplasm) (TAURabcpp), EC 3.6.3.36
   ATP(4-) [cytosol] + H2O [cytosol] + taurine [periplasm] -> ADP(3-) [cytosol] + hydron [cytosol] + phosphate [cytosol] + taurine [cytosol]
   Genes: IHPHHPKO_01154 and IHPHHPKO_01156 and IHPHHPKO_01155

138. NMN transport via NMN glycohydrolase (periplasm) (NMNt7pp), EC 3.2.2.14
   H2O [cytosol] + NMN(-) [periplasm] -> hydron [cytosol] + nicotinamide [cytosol] + D-ribofuranose 5-phosphate(2-) [cytosol]

139. thiamine transport via ABC system (periplasm) (THMabcpp)
   ATP(4-) [cytosol] + H2O [cytosol] + thiamine(1+) [periplasm] -> ADP(3-) [cytosol] + hydron [cytosol] + phosphate [cytosol] + thiamine(1+) [cytosol]
   Genes: IHPHHPKO_00829 and IHPHHPKO_00831 and IHPHHPKO_00830

140. trehalose transport via PEP:Pyr PTS (periplasm) (TREptspp), EC 2.7.1.69
   phosphonatoenolpyruvate [cytosol] + alpha,alpha-trehalose [periplasm] -> pyruvate [cytosol] + alpha,alpha-trehalose 6-phosphate(2-) [cytosol]
   Genes: IHPHHPKO_03288 and IHPHHPKO_00607 and IHPHHPKO_03287 and IHPHHPKO_03286

141. D-xylose transport via ABC system (periplasm) (XYLabcpp)
   ATP(4-) [cytosol] + H2O [cytosol] + D-xylopyranose [periplasm] -> ADP(3-) [cytosol] + hydron [cytosol] + phosphate [cytosol] + D-xylopyranose [cytosol]
   Genes: IHPHHPKO_04480 and IHPHHPKO_04478 and IHPHHPKO_04479

142. Cob(1)alamin transport via ABC system (periplasm) (CBL1abcpp), EC 3.6.3.33
   ATP(4-) [cytosol] + cob(I)alamin(1-) [periplasm] + H2O [cytosol] -> ADP(3-) [cytosol] + cob(I)alamin(1-) [cytosol] + hydron [cytosol] + phosphate [cytosol]
   Genes: IHPHHPKO_02531 and IHPHHPKO_00918 and IHPHHPKO_02533

143. N-Acetyl-D-glucosamine transport via PEP:Pyr PTS  (periplasm) (ACGAptspp)
   N-acetyl-D-glucosamine [periplasm] + phosphonatoenolpyruvate [cytosol] -> N-acetyl-D-glucosamine 6-phosphate(2-) [cytosol] + pyruvate [cytosol]
   Genes: (IHPHHPKO_03287 and IHPHHPKO_03288 and IHPHHPKO_03286 and IHPHHPKO_01935) or (IHPHHPKO_03286 and IHPHHPKO_03287 and IHPHHPKO_01446)

144. N-acetyl-D-mannosamine transport via PTS  (periplasm) (ACMANAptspp)
   N-acetyl-D-mannosamine [periplasm] + phosphonatoenolpyruvate [cytosol] -> N-acetyl-D-mannopyranosamine 6-phosphate(2-) [cytosol] + pyruvate [cytosol]
   Genes: IHPHHPKO_03286 and IHPHHPKO_02644 and IHPHHPKO_03287 and IHPHHPKO_02643 and IHPHHPKO_02645

145. M-diaminopimelic acid ABC transport (periplasm) (DAPabcpp)
   meso-2,6-diaminopimelic acid dizwitterion [periplasm] + ATP(4-) [cytosol] + H2O [cytosol] -> meso-2,6-diaminopimelic acid dizwitterion [cytosol] + ADP(3-) [cytosol] + hydron [cytosol] + phosphate [cytosol]

146. Na+/Acetate symport (periplasm) (ACt4pp)
   acetate [periplasm] + sodium(1+) [periplasm] -> acetate [cytosol] + sodium(1+) [cytosol]
   Genes: IHPHHPKO_00330

147. Dihydroxyacetone transport via facilitated diffusion (periplasm) (DHAtpp)
   dihydroxyacetone [periplasm] <-> dihydroxyacetone [cytosol]

148. D-allose transport via ABC system (periplasm) (ALLabcpp)
   aldehydo-D-allose [periplasm] + ATP(4-) [cytosol] + H2O [cytosol] -> ADP(3-) [cytosol] + aldehydo-D-allose [cytosol] + hydron [cytosol] + phosphate [cytosol]
   Genes: IHPHHPKO_00352 and IHPHHPKO_00353 and IHPHHPKO_00351

149. L-aspartate transport via ABC system (periplasm) (ASPabcpp), EC 3.6.3.21
   L-aspartate(1-) [periplasm] + ATP(4-) [cytosol] + H2O [cytosol] -> ADP(3-) [cytosol] + L-aspartate(1-) [cytosol] + hydron [cytosol] + phosphate [cytosol]
   Genes: IHPHHPKO_01426 and IHPHHPKO_01424 and IHPHHPKO_01427 and IHPHHPKO_01425

150. Hypoxanthine transport (periplasm) (HYXNtpp)
   hypoxanthine [periplasm] <-> hypoxanthine [cytosol]
   Genes: IHPHHPKO_00327 or IHPHHPKO_03808

151. Nicotinic acid uptake (periplasm) (NACtpp)
   nicotinate [periplasm] -> nicotinate [cytosol]

152. Carnitine/butyrobetaine antiporter (periplasm) (CRNt7pp)
   (R)-carnitine [periplasm] + 4-(trimethylammonio)butanoate [cytosol] -> (R)-carnitine [cytosol] + 4-(trimethylammonio)butanoate [periplasm]
   Genes: IHPHHPKO_00804

153. D-fructose transport via PEP:Pyr PTS (periplasm) (FRUptspp)
   beta-D-fructofuranose [periplasm] + phosphonatoenolpyruvate [cytosol] -> beta-D-fructofuranose 1-phosphate(2-) [cytosol] + pyruvate [cytosol]
   Genes: IHPHHPKO_03286 and IHPHHPKO_03039 and IHPHHPKO_03041 and IHPHHPKO_03287

154. D-sorbitol transport via PEP:Pyr PTS (periplasm) (SBTptspp)
   phosphonatoenolpyruvate [cytosol] + D-glucitol [periplasm] -> pyruvate [cytosol] + D-glucitol 6-phosphate(2-) [cytosol]
   Genes: IHPHHPKO_03287 and IHPHHPKO_03583 and IHPHHPKO_03582 and IHPHHPKO_03581 and IHPHHPKO_03286

155. butanesulfonate transport via ABC system (periplasm) (BUTSO3abcpp)
   ATP(4-) [cytosol] + butane-1-sulfonate [periplasm] + H2O [cytosol] -> ADP(3-) [cytosol] + butane-1-sulfonate [cytosol] + hydron [cytosol] + phosphate [cytosol]
   Genes: (IHPHHPKO_01771 and IHPHHPKO_01770 and IHPHHPKO_01773) or (IHPHHPKO_01155 and IHPHHPKO_01154 and IHPHHPKO_01156)

156. ethanesulfonate transport via ABC system (periplasm) (ETHSO3abcpp)
   ATP(4-) [cytosol] + ethanesulfonate [periplasm] + H2O [cytosol] -> ADP(3-) [cytosol] + ethanesulfonate [cytosol] + hydron [cytosol] + phosphate [cytosol]
   Genes: IHPHHPKO_01771 and IHPHHPKO_01770 and IHPHHPKO_01773

157. sulfoacetate transport via ABC system (periplasm) (SULFACabcpp)
   ATP(4-) [cytosol] + H2O [cytosol] + sulfonatoacetate [periplasm] -> ADP(3-) [cytosol] + hydron [cytosol] + phosphate [cytosol] + sulfonatoacetate [cytosol]
   Genes: IHPHHPKO_01771 and IHPHHPKO_01770 and IHPHHPKO_01773

158. protoheme transport via ABC system (periplasm) (PHEMEabcpp), EC 3.6.3.41
   ATP(4-) [cytosol] + H2O [cytosol] + ferroheme b(2-) [cytosol] -> ADP(3-) [cytosol] + hydron [cytosol] + ferroheme b(2-) [periplasm] + phosphate [cytosol]
   Genes: IHPHHPKO_03069 and IHPHHPKO_03070 and IHPHHPKO_03068 and IHPHHPKO_03071 and IHPHHPKO_03072

159. L-methionine S-oxide transport via ABC system (periplasm) (METSOX1abcpp)
   ATP(4-) [cytosol] + H2O [cytosol] + L-methionine (S)-S-oxide [periplasm] -> ADP(3-) [cytosol] + hydron [cytosol] + L-methionine (S)-S-oxide [cytosol] + phosphate [cytosol]